A KEGG organism pathway
Organism: Auxenochlorella protothecoides (Eukaryotes > Plants > Green algae > Trebouxiophyceae)
Projected from a reference pathway through KEGG orthologs, so not all of it need apply to this organism.

## Reaction sequence 1
Step 1: Pyruvate => (S)-2-Acetolactate. (S)-2-Acetolactate + CO2 <=> 2 Pyruvate (R00226, EC 2.2.1.6). Catalysed by acetolactate synthase I/II/III large subunit: F751_3521; acetolactate synthase I/III small subunit: F751_2739.
Step 2: (S)-2-Acetolactate <=> 3-Hydroxy-3-methyl-2-oxobutanoic acid (R05071, EC 1.1.1.86). Catalysed by ketol-acid reductoisomerase: F751_0932.
Step 3: 3-Hydroxy-3-methyl-2-oxobutanoic acid => (R)-2,3-Dihydroxy-3-methylbutanoate. (R)-2,3-Dihydroxy-3-methylbutanoate + NADP+ <=> 3-Hydroxy-3-methyl-2-oxobutanoic acid + NADPH + H+ (R04440, EC 1.1.1.86). Catalysed by ketol-acid reductoisomerase: F751_0932.
* Alternative to steps 2-3: (S)-2-Acetolactate => (R)-2,3-Dihydroxy-3-methylbutanoate. (R)-2,3-Dihydroxy-3-methylbutanoate + NADP+ <=> (S)-2-Acetolactate + NADPH + H+ (R04439, EC 1.1.1.86). Catalysed by ketol-acid reductoisomerase: F751_0932.
Step 4: (R)-2,3-Dihydroxy-3-methylbutanoate => 3-Methyl-2-oxobutanoic acid. (R)-2,3-Dihydroxy-3-methylbutanoate <=> 3-Methyl-2-oxobutanoic acid + H2O (R04441, EC 4.2.1.9). Catalysed by dihydroxy-acid dehydratase: F751_1286.
Step 5: 3-Methyl-2-oxobutanoic acid <=> L-Valine. L-Valine + 2-Oxoglutarate <=> 3-Methyl-2-oxobutanoic acid + L-Glutamate (R01214, EC 2.6.1.42). Catalysed by branched-chain amino acid aminotransferase: F751_2820, F751_4588.
Step 6: New starting compound: 2-Oxobutanoate => (S)-2-Aceto-2-hydroxybutanoate. Pyruvate + 2-Oxobutanoate <=> (S)-2-Aceto-2-hydroxybutanoate + CO2 (R08648, EC 2.2.1.6). Catalysed by acetolactate synthase I/II/III large subunit: F751_3521; acetolactate synthase I/III small subunit: F751_2739.
Step 7: (S)-2-Aceto-2-hydroxybutanoate <=> (R)-3-Hydroxy-3-methyl-2-oxopentanoate (R05069, EC 1.1.1.86). Catalysed by ketol-acid reductoisomerase: F751_0932.
Step 8: (R)-3-Hydroxy-3-methyl-2-oxopentanoate => (R)-2,3-Dihydroxy-3-methylpentanoate. (R)-2,3-Dihydroxy-3-methylpentanoate + NADP+ <=> (R)-3-Hydroxy-3-methyl-2-oxopentanoate + NADPH + H+ (R05068, EC 1.1.1.86). Catalysed by ketol-acid reductoisomerase: F751_0932.
Step 9: (R)-2,3-Dihydroxy-3-methylpentanoate => (S)-3-Methyl-2-oxopentanoic acid. (R)-2,3-Dihydroxy-3-methylpentanoate <=> (S)-3-Methyl-2-oxopentanoic acid + H2O (R05070, EC 4.2.1.9). Catalysed by dihydroxy-acid dehydratase: F751_1286.
Step 10: (S)-3-Methyl-2-oxopentanoic acid <=> L-Isoleucine. L-Isoleucine + 2-Oxoglutarate <=> (S)-3-Methyl-2-oxopentanoic acid + L-Glutamate (R02199, EC 2.6.1.42). Catalysed by branched-chain amino acid aminotransferase: F751_2820, F751_4588.

## Reaction sequence 2 (genes listed for only part of it)
Step 1: L-Aspartate => 4-Phospho-L-aspartate. ATP + L-Aspartate <=> ADP + 4-Phospho-L-aspartate (R00480, EC 2.7.2.4). Catalysed by aspartate kinase: F751_2085; bifunctional aspartokinase / homoserine dehydrogenase 1: F751_0982.
Step 2: 4-Phospho-L-aspartate => L-Aspartate 4-semialdehyde. L-Aspartate 4-semialdehyde + Orthophosphate + NADP+ <=> 4-Phospho-L-aspartate + NADPH + H+ (R02291, EC 1.2.1.11). Catalysed by aspartate-semialdehyde dehydrogenase: F751_3232.
Step 3: L-Aspartate 4-semialdehyde => L-Homoserine. L-Homoserine + NAD+ <=> L-Aspartate 4-semialdehyde + NADH + H+ (R01773, EC 1.1.1.3). Catalysed by homoserine dehydrogenase: F751_4297; bifunctional aspartokinase / homoserine dehydrogenase 1: F751_0982. Alternatively: L-Homoserine + NADP+ <=> L-Aspartate 4-semialdehyde + NADPH + H+ (R01775, EC 1.1.1.3). Catalysed by homoserine dehydrogenase: F751_4297; bifunctional aspartokinase / homoserine dehydrogenase 1: F751_0982.
Step 4: L-Homoserine => O-Succinyl-L-homoserine. Reaction R01777. No gene is listed for this step.
Step 5: O-Succinyl-L-homoserine => L-Cystathionine. O-Succinyl-L-homoserine + L-Cysteine <=> L-Cystathionine + Succinate (R03260, EC 2.5.1.48). Catalysed by cystathionine gamma-synthase: F751_3191.
Step 6: From the product of step 3: L-Homoserine => O-Phospho-L-homoserine. ATP + L-Homoserine <=> ADP + O-Phospho-L-homoserine (R01771, EC 2.7.1.39). Catalysed by homoserine kinase: F751_5187.
Step 7: O-Phospho-L-homoserine => L-Cystathionine. O-Phospho-L-homoserine + L-Cysteine <=> L-Cystathionine + Orthophosphate (R13363, EC 2.5.1.160). Catalysed by plant cystathionine gamma-synthase: F751_3191.
Step 8: L-Cystathionine => L-Homocysteine. L-Cystathionine + H2O <=> L-Homocysteine + Ammonia + Pyruvate (R01286, EC 4.4.1.13). Catalysed by cysteine-S-conjugate beta-lyase: F751_2313.
Step 9: L-Homocysteine => L-Methionine. 5-Methyltetrahydrofolate + L-Homocysteine <=> Tetrahydrofolate + L-Methionine (R00946, EC 2.1.1.13). Catalysed by 5-methyltetrahydrofolate--homocysteine methyltransferase: F751_1260. Alternatively: 5-Methyltetrahydropteroyltri-L-glutamate + L-Homocysteine <=> Tetrahydropteroyltri-L-glutamate + L-Methionine (R04405, EC 2.1.1.14). Catalysed by 5-methyltetrahydropteroyltriglutamate--homocysteine methyltransferase: F751_3393.

## Reaction sequence 3
Step 1: L-Aspartate => 4-Phospho-L-aspartate. Reaction R00480 (F751_2085, F751_0982), as in step 1 of reaction sequence 2.
Step 2: 4-Phospho-L-aspartate => L-Aspartate 4-semialdehyde. Reaction R02291 (F751_3232), as in step 2 of reaction sequence 2.
Step 3: L-Aspartate 4-semialdehyde => (2S,4S)-4-Hydroxy-2,3,4,5-tetrahydrodipicolinate. L-Aspartate 4-semialdehyde + Pyruvate <=> (2S,4S)-4-Hydroxy-2,3,4,5-tetrahydrodipicolinate + H2O (R10147, EC 4.3.3.7). Catalysed by 4-hydroxy-tetrahydrodipicolinate synthase: F751_6110.
Step 4: (2S,4S)-4-Hydroxy-2,3,4,5-tetrahydrodipicolinate => 2,3,4,5-Tetrahydrodipicolinate. 2,3,4,5-Tetrahydrodipicolinate + NAD+ + H2O <=> (2S,4S)-4-Hydroxy-2,3,4,5-tetrahydrodipicolinate + NADH + H+ (R04198, EC 1.17.1.8). Catalysed by 4-hydroxy-tetrahydrodipicolinate reductase: F751_1450. Alternatively: 2,3,4,5-Tetrahydrodipicolinate + NADP+ + H2O <=> (2S,4S)-4-Hydroxy-2,3,4,5-tetrahydrodipicolinate + NADPH + H+ (R04199, EC 1.17.1.8). Catalysed by 4-hydroxy-tetrahydrodipicolinate reductase: F751_1450.
Step 5: 2,3,4,5-Tetrahydrodipicolinate => LL-2,6-Diaminoheptanedioate. LL-2,6-Diaminoheptanedioate + 2-Oxoglutarate <=> 2,3,4,5-Tetrahydrodipicolinate + L-Glutamate + H2O (R07613, EC 2.6.1.83). Catalysed by LL-diaminopimelate aminotransferase: F751_2584.
Step 6: LL-2,6-Diaminoheptanedioate <=> meso-2,6-Diaminoheptanedioate (R02735, EC 5.1.1.7). Catalysed by diaminopimelate epimerase: F751_4193.
Step 7: meso-2,6-Diaminoheptanedioate => L-Lysine. meso-2,6-Diaminoheptanedioate <=> L-Lysine + CO2 (R00451, EC 4.1.1.20). Catalysed by diaminopimelate decarboxylase: F751_5678.

## Reaction sequence 4
Step 1: 5-Phospho-alpha-D-ribose 1-diphosphate => 1-(5-Phospho-D-ribosyl)-ATP. 1-(5-Phospho-D-ribosyl)-ATP + Diphosphate <=> ATP + 5-Phospho-alpha-D-ribose 1-diphosphate (R01071, EC 2.4.2.17). Catalysed by ATP phosphoribosyltransferase: F751_2173.
Step 2: 1-(5-Phospho-D-ribosyl)-ATP => Phosphoribosyl-AMP. 1-(5-Phospho-D-ribosyl)-ATP + H2O <=> Phosphoribosyl-AMP + Diphosphate (R04035, EC 3.6.1.31). Catalysed by phosphoribosyl-AMP cyclohydrolase / phosphoribosyl-ATP pyrophosphohydrolase: F751_1150.
Step 3: Phosphoribosyl-AMP => 5-(5-Phospho-D-ribosylaminoformimino)-1-(5-phosphoribosyl)-imidazole-4-carboxamide. Phosphoribosyl-AMP + H2O <=> 5-(5-Phospho-D-ribosylaminoformimino)-1-(5-phosphoribosyl)-imidazole-4-carboxamide (R04037, EC 3.5.4.19). Catalysed by phosphoribosyl-AMP cyclohydrolase / phosphoribosyl-ATP pyrophosphohydrolase: F751_1150.
Step 4: 5-(5-Phospho-D-ribosylaminoformimino)-1-(5-phosphoribosyl)-imidazole-4-carboxamide <=> N-(5'-Phospho-D-1'-ribulosylformimino)-5-amino-1-(5''-phospho-D-ribosyl)-4-imidazolecarboxamide (R04640, EC 5.3.1.16). Catalysed by phosphoribosylformimino-5-aminoimidazole carboxamide ribotide isomerase: F751_0541.
Step 5: N-(5'-Phospho-D-1'-ribulosylformimino)-5-amino-1-(5''-phospho-D-ribosyl)-4-imidazolecarboxamide => D-erythro-1-(Imidazol-4-yl)glycerol 3-phosphate. N-(5'-Phospho-D-1'-ribulosylformimino)-5-amino-1-(5''-phospho-D-ribosyl)-4-imidazolecarboxamide + L-Glutamine <=> D-erythro-1-(Imidazol-4-yl)glycerol 3-phosphate + 1-(5'-Phosphoribosyl)-5-amino-4-imidazolecarboxamide + L-Glutamate (R04558, EC 4.3.2.10). Catalysed by imidazole glycerol-phosphate synthase: F751_6318.
Step 6: D-erythro-1-(Imidazol-4-yl)glycerol 3-phosphate => 3-(Imidazol-4-yl)-2-oxopropyl phosphate. D-erythro-1-(Imidazol-4-yl)glycerol 3-phosphate <=> 3-(Imidazol-4-yl)-2-oxopropyl phosphate + H2O (R03457, EC 4.2.1.19). Catalysed by imidazoleglycerol-phosphate dehydratase: F751_4629.
Step 7: 3-(Imidazol-4-yl)-2-oxopropyl phosphate => L-Histidinol phosphate. L-Histidinol phosphate + 2-Oxoglutarate <=> 3-(Imidazol-4-yl)-2-oxopropyl phosphate + L-Glutamate (R03243, EC 2.6.1.9). Catalysed by histidinol-phosphate aminotransferase: F751_5293.
Step 8: L-Histidinol phosphate => L-Histidinol. L-Histidinol phosphate + H2O <=> L-Histidinol + Orthophosphate (R03013, EC 3.1.3.15). Catalysed by inositol-phosphate phosphatase / L-galactose 1-phosphate phosphatase / histidinol-phosphatase: F751_5675.
Step 9: L-Histidinol => L-Histidinal. L-Histidinol + NAD+ <=> L-Histidinal + NADH + H+ (R03012, EC 1.1.1.23). Catalysed by histidinol dehydrogenase: F751_3707.
Step 10: L-Histidinal => L-Histidine. L-Histidinal + H2O + NAD+ <=> L-Histidine + NADH + H+ (R01163, EC 1.1.1.23). Catalysed by histidinol dehydrogenase: F751_3707.

## Reaction sequence 5
Step 1: Phosphoenolpyruvate + D-Erythrose 4-phosphate => 2-Dehydro-3-deoxy-D-arabino-heptonate 7-phosphate. Phosphoenolpyruvate + D-Erythrose 4-phosphate + H2O <=> 2-Dehydro-3-deoxy-D-arabino-heptonate 7-phosphate + Orthophosphate (R01826, EC 2.5.1.54). Catalysed by 3-deoxy-7-phosphoheptulonate synthase: F751_3477.
Step 2: 2-Dehydro-3-deoxy-D-arabino-heptonate 7-phosphate => 3-Dehydroquinate. 2-Dehydro-3-deoxy-D-arabino-heptonate 7-phosphate <=> 3-Dehydroquinate + Orthophosphate (R03083, EC 4.2.3.4). Catalysed by 3-dehydroquinate synthase: F751_5849.
Step 3: 3-Dehydroquinate => 3-Dehydroshikimate. 3-Dehydroquinate <=> 3-Dehydroshikimate + H2O (R03084, EC 4.2.1.10). Catalysed by 3-dehydroquinate dehydratase / shikimate dehydrogenase: F751_1782.
Step 4: 3-Dehydroshikimate => Shikimate. Shikimate + NADP+ <=> 3-Dehydroshikimate + NADPH + H+ (R02413, EC 1.1.1.25). Catalysed by 3-dehydroquinate dehydratase / shikimate dehydrogenase: F751_1782.
Step 5: Shikimate => Shikimate 3-phosphate. ATP + Shikimate <=> ADP + Shikimate 3-phosphate (R02412, EC 2.7.1.71). Catalysed by shikimate kinase: F751_0097.
Step 6: Shikimate 3-phosphate => 5-O-(1-Carboxyvinyl)-3-phosphoshikimate. Phosphoenolpyruvate + Shikimate 3-phosphate <=> Orthophosphate + 5-O-(1-Carboxyvinyl)-3-phosphoshikimate (R03460, EC 2.5.1.19). Catalysed by 3-phosphoshikimate 1-carboxyvinyltransferase: F751_5083.
Step 7: 5-O-(1-Carboxyvinyl)-3-phosphoshikimate => Chorismate. 5-O-(1-Carboxyvinyl)-3-phosphoshikimate <=> Chorismate + Orthophosphate (R01714, EC 4.2.3.5). Catalysed by chorismate synthase: F751_5302.

## Reaction sequence 6
Step 1: Glycerone phosphate <=> D-Glyceraldehyde 3-phosphate. D-Glyceraldehyde 3-phosphate <=> Glycerone phosphate (R01015, EC 5.3.1.1). Catalysed by triosephosphate isomerase (TIM): F751_2513.
Step 2: D-Glyceraldehyde 3-phosphate <=> 3-Phospho-D-glyceroyl phosphate. D-Glyceraldehyde 3-phosphate + Orthophosphate + NAD+ <=> 3-Phospho-D-glyceroyl phosphate + NADH + H+ (R01061, EC 1.2.1.12). Catalysed by glyceraldehyde 3-phosphate dehydrogenase (phosphorylating): F751_3351.
Step 3: 3-Phospho-D-glyceroyl phosphate <=> 3-Phospho-D-glycerate. ATP + 3-Phospho-D-glycerate <=> ADP + 3-Phospho-D-glyceroyl phosphate (R01512, EC 2.7.2.3). Catalysed by phosphoglycerate kinase: F751_4355, F751_6807.
Step 4: 3-Phospho-D-glycerate <=> 2-Phospho-D-glycerate. 2-Phospho-D-glycerate <=> 3-Phospho-D-glycerate (R01518, EC 5.4.2.12). Catalysed by 2,3-bisphosphoglycerate-independent phosphoglycerate mutase: F751_1819, F751_5143.
Step 5: 2-Phospho-D-glycerate <=> Phosphoenolpyruvate. 2-Phospho-D-glycerate <=> Phosphoenolpyruvate + H2O (R00658, EC 4.2.1.11). Catalysed by enolase 1/2/3: F751_0169.
Step 6: Phosphoenolpyruvate => Pyruvate. ATP + Pyruvate <=> ADP + Phosphoenolpyruvate (R00200, EC 2.7.1.40). Catalysed by pyruvate kinase: F751_0751, F751_1291, F751_1646, F751_3558, F751_4165.

## Reaction sequence 7
Step 1: D-Fructose 6-phosphate + D-Glyceraldehyde 3-phosphate <=> D-Erythrose 4-phosphate + D-Xylulose 5-phosphate (R01067, EC 2.2.1.1). Catalysed by transketolase: F751_2900.
Step 2: D-Erythrose 4-phosphate + D-Fructose 6-phosphate <=> Sedoheptulose 7-phosphate + D-Glyceraldehyde 3-phosphate. Sedoheptulose 7-phosphate + D-Glyceraldehyde 3-phosphate <=> D-Erythrose 4-phosphate + D-Fructose 6-phosphate (R08575, EC 2.2.1.2). Catalysed by transaldolase: F751_5003.
Step 3: Sedoheptulose 7-phosphate + D-Glyceraldehyde 3-phosphate <=> D-Ribose 5-phosphate + D-Xylulose 5-phosphate (R01641, EC 2.2.1.1). Catalysed by transketolase: F751_2900.
Step 4: D-Xylulose 5-phosphate <=> D-Ribulose 5-phosphate. D-Ribulose 5-phosphate <=> D-Xylulose 5-phosphate (R01529, EC 5.1.3.1). Catalysed by ribulose-phosphate 3-epimerase: F751_1621, F751_3355.
Step 5: D-Ribulose 5-phosphate <=> D-Ribose 5-phosphate. D-Ribose 5-phosphate <=> D-Ribulose 5-phosphate (R01056, EC 5.3.1.6). Catalysed by ribose 5-phosphate isomerase A: F751_4365.

## Reaction sequence 8
Step 1: Oxaloacetate + Acetyl-CoA => Citrate. Citrate + CoA <=> Acetyl-CoA + H2O + Oxaloacetate (R00351, EC 2.3.3.1). Catalysed by citrate synthase: F751_0619, F751_4422.
Step 2: Citrate => Isocitrate. Citrate <=> cis-Aconitate + H2O (R01325, EC 4.2.1.3). Catalysed by aconitate hydratase: F751_6354. Then: Isocitrate <=> cis-Aconitate + H2O (R01900, EC 4.2.1.3). Catalysed by aconitate hydratase: F751_6354. Alternatively: Citrate <=> Isocitrate (R01324, EC 4.2.1.3). Catalysed by aconitate hydratase: F751_6354.
Step 3: Isocitrate => 2-Oxoglutarate. Isocitrate + NADP+ <=> Oxalosuccinate + NADPH + H+ (R01899, EC 1.1.1.42). Catalysed by isocitrate dehydrogenase: F751_4598. Then: Oxalosuccinate <=> 2-Oxoglutarate + CO2 (R00268, EC 1.1.1.42). Catalysed by isocitrate dehydrogenase: F751_4598. Alternatively: Isocitrate + NADP+ <=> 2-Oxoglutarate + CO2 + NADPH + H+ (R00267, EC 1.1.1.42). Catalysed by isocitrate dehydrogenase: F751_4598. Alternatively: Isocitrate + NAD+ <=> 2-Oxoglutarate + CO2 + NADH + H+ (R00709, EC 1.1.1.41). Catalysed by isocitrate dehydrogenase (NAD+): F751_3437.

## Reaction sequence 9
Step 1: Chorismate <=> Prephenate (R01715, EC 5.4.99.5). Catalysed by chorismate mutase: F751_0600.
Step 2: Prephenate => L-Arogenate. Oxaloacetate + L-Arogenate <=> L-Aspartate + Prephenate (R01731, EC 2.6.1.78). Catalysed by bifunctional aspartate aminotransferase and glutamate/aspartate-prephenate aminotransferase: F751_2191. Alternatively: L-Arogenate + 2-Oxoglutarate <=> Prephenate + L-Glutamate (R07276, EC 2.6.1.79). Catalysed by bifunctional aspartate aminotransferase and glutamate/aspartate-prephenate aminotransferase: F751_2191.
Step 3: L-Arogenate => L-Phenylalanine. L-Arogenate <=> L-Phenylalanine + H2O + CO2 (R00691, EC 4.2.1.51, 4.2.1.91). Catalysed by arogenate/prephenate dehydratase: F751_4323.

## Reaction sequence 10
Step 1: 3-Phospho-D-glycerate <=> 3-Phosphonooxypyruvate. 3-Phospho-D-glycerate + NAD+ <=> 3-Phosphonooxypyruvate + NADH + H+ (R01513, EC 1.1.1.95). Catalysed by D-3-phosphoglycerate dehydrogenase / 2-oxoglutarate reductase: F751_0057.
Step 2: 3-Phosphonooxypyruvate <=> O-Phospho-L-serine. O-Phospho-L-serine + 2-Oxoglutarate <=> 3-Phosphonooxypyruvate + L-Glutamate (R04173, EC 2.6.1.52). Catalysed by phosphoserine aminotransferase: F751_5911.
Step 3: O-Phospho-L-serine => L-Serine. O-Phospho-L-serine + H2O <=> L-Serine + Orthophosphate (R00582, EC 3.1.3.3). Catalysed by phosphoserine phosphatase: F751_2142.

## Reaction sequence 11
Step 1: L-Glutamate => L-Glutamyl 5-phosphate. ATP + L-Glutamate <=> ADP + L-Glutamyl 5-phosphate (R00239, EC 2.7.2.11). Catalysed by glutamate 5-kinase: F751_6964; delta-1-pyrroline-5-carboxylate synthetase: F751_4834, F751_4835.
Step 2: L-Glutamyl 5-phosphate => L-Glutamate 5-semialdehyde. L-Glutamate 5-semialdehyde + Orthophosphate + NADP+ <=> L-Glutamyl 5-phosphate + NADPH + H+ (R03313, EC 1.2.1.41). Catalysed by delta-1-pyrroline-5-carboxylate synthetase: F751_4834, F751_4835.
Step 3: L-Glutamate 5-semialdehyde => (S)-1-Pyrroline-5-carboxylate. L-Glutamate 5-semialdehyde <=> (S)-1-Pyrroline-5-carboxylate + H2O (R03314). Non-enzymatic.
Step 4: (S)-1-Pyrroline-5-carboxylate => L-Proline. L-Proline + NADP+ <=> (S)-1-Pyrroline-5-carboxylate + NADPH + H+ (R01251, EC 1.5.1.2). Catalysed by pyrroline-5-carboxylate reductase: F751_4331, F751_4558.

## Reaction sequence 12
Step 1: Carbamoyl phosphate + L-Ornithine => L-Citrulline. Carbamoyl phosphate + L-Ornithine <=> Orthophosphate + L-Citrulline (R01398, EC 2.1.3.3). Catalysed by ornithine carbamoyltransferase: F751_4912.
Step 2: L-Citrulline + L-Aspartate => N-(L-Arginino)succinate. ATP + L-Citrulline + L-Aspartate <=> AMP + Diphosphate + N-(L-Arginino)succinate (R01954, EC 6.3.4.5). Catalysed by argininosuccinate synthase: F751_3668.
Step 3: N-(L-Arginino)succinate => L-Arginine + Fumarate. N-(L-Arginino)succinate <=> Fumarate + L-Arginine (R01086, EC 4.3.2.1). Catalysed by argininosuccinate lyase: F751_5315.

## Reaction sequence 13
Step 1: L-Serine => O-Acetyl-L-serine. L-Serine + Acetyl-CoA <=> O-Acetyl-L-serine + CoA (R00586, EC 2.3.1.30). Catalysed by serine O-acetyltransferase: F751_0702, F751_5827, F751_5828.
Step 2: O-Acetyl-L-serine + Hydrogen sulfide => L-Cysteine. O-Acetyl-L-serine + Hydrogen sulfide <=> L-Cysteine + Acetate (R00897, EC 2.5.1.47). Catalysed by cysteine synthase: F751_0524, F751_1644, F751_3182, F751_4408.

## Reaction sequence 14 (genes listed for only part of it)
Step 1: Chorismate => Anthranilate. Chorismate + Ammonia <=> Anthranilate + Pyruvate + H2O (R00985, EC 4.1.3.27). Catalysed by anthranilate synthase component I: F751_2015; anthranilate synthase component II: F751_5209. Alternatively: Chorismate + L-Glutamine <=> Anthranilate + Pyruvate + L-Glutamate (R00986, EC 4.1.3.27). Catalysed by anthranilate synthase component I: F751_2015; anthranilate synthase component II: F751_5209.
Step 2: Anthranilate => N-(5-Phospho-D-ribosyl)anthranilate. N-(5-Phospho-D-ribosyl)anthranilate + Diphosphate <=> Anthranilate + 5-Phospho-alpha-D-ribose 1-diphosphate (R01073, EC 2.4.2.18). Catalysed by anthranilate phosphoribosyltransferase: F751_5887.
Step 3: N-(5-Phospho-D-ribosyl)anthranilate => 1-(2-Carboxyphenylamino)-1-deoxy-D-ribulose 5-phosphate. Reaction R03509. No gene is listed for this step.
Step 4: 1-(2-Carboxyphenylamino)-1-deoxy-D-ribulose 5-phosphate => Indoleglycerol phosphate. 1-(2-Carboxyphenylamino)-1-deoxy-D-ribulose 5-phosphate <=> Indoleglycerol phosphate + CO2 + H2O (R03508, EC 4.1.1.48). Catalysed by indole-3-glycerol phosphate synthase: F751_1192.
Step 5: Indoleglycerol phosphate => L-Tryptophan. L-Serine + Indoleglycerol phosphate <=> L-Tryptophan + D-Glyceraldehyde 3-phosphate + H2O (R02722, EC 4.2.1.20). Catalysed by tryptophan synthase alpha chain: F751_1638; tryptophan synthase beta chain: F751_3692.

## Reaction sequence 15 (genes listed for only part of it)
Step 1: L-Glutamate => N-Acetyl-L-glutamate. Acetyl-CoA + L-Glutamate <=> CoA + N-Acetyl-L-glutamate (R00259, EC 2.3.1.1). Catalysed by glutamate N-acetyltransferase / amino-acid N-acetyltransferase: F751_2361; amino-acid N-acetyltransferase: F751_2969, F751_5125.
Step 2: N-Acetyl-L-glutamate => N-Acetyl-L-glutamate 5-phosphate. ATP + N-Acetyl-L-glutamate <=> ADP + N-Acetyl-L-glutamate 5-phosphate (R02649, EC 2.7.2.8). Catalysed by acetylglutamate kinase: F751_4997.
Step 3: N-Acetyl-L-glutamate 5-phosphate => N-Acetyl-L-glutamate 5-semialdehyde. N-Acetyl-L-glutamate 5-semialdehyde + Orthophosphate + NADP+ <=> N-Acetyl-L-glutamate 5-phosphate + NADPH + H+ (R03443, EC 1.2.1.38). Catalysed by N-acetyl-gamma-glutamyl-phosphate reductase: F751_5648.
Step 4: N-Acetyl-L-glutamate 5-semialdehyde => N-Acetylornithine. Reaction R02283. No gene is listed for this step.
Step 5: N-Acetylornithine => L-Ornithine. N-Acetylornithine + L-Glutamate <=> L-Ornithine + N-Acetyl-L-glutamate (R02282, EC 2.3.1.35). Catalysed by glutamate N-acetyltransferase / amino-acid N-acetyltransferase: F751_2361.

## Reaction sequence 16
Step 1: Chorismate => Prephenate. Reaction R01715 (F751_0600), as in step 1 of reaction sequence 9.
Step 2: Prephenate => Phenylpyruvate. Prephenate <=> Phenylpyruvate + H2O + CO2 (R01373, EC 4.2.1.51, 4.2.1.91). Catalysed by arogenate/prephenate dehydratase: F751_4323.
Step 3: Phenylpyruvate => L-Phenylalanine. L-Phenylalanine + 2-Oxoglutarate <=> Phenylpyruvate + L-Glutamate (R00694, EC 2.6.1.1, 2.6.1.9). Catalysed by aspartate aminotransferase, chloroplastic: F751_4882; histidinol-phosphate aminotransferase: F751_5293; aspartate aminotransferase, cytoplasmic: F751_0301; bifunctional aspartate aminotransferase and glutamate/aspartate-prephenate aminotransferase: F751_2191.

## Reaction sequence 17 (genes listed for only part of it)
Step 1: Pyruvate => (R)-2-Methylmalate. Reaction R07399. No gene is listed for this step.
Step 2: (R)-2-Methylmalate => 2-Methylmaleate. (R)-2-Methylmalate <=> 2-Methylmaleate + H2O (R03896, EC 4.2.1.35). Catalysed by 3-isopropylmalate/(R)-2-methylmalate dehydratase large subunit: F751_3646; 3-isopropylmalate/(R)-2-methylmalate dehydratase small subunit: F751_2286.
Step 3: 2-Methylmaleate => D-erythro-3-Methylmalate. 2-Methylmaleate + H2O <=> D-erythro-3-Methylmalate (R03898, EC 4.2.1.35). Catalysed by 3-isopropylmalate/(R)-2-methylmalate dehydratase large subunit: F751_3646; 3-isopropylmalate/(R)-2-methylmalate dehydratase small subunit: F751_2286.
Step 4: D-erythro-3-Methylmalate => 2-Oxobutanoate. 2-Oxobutanoate + CO2 + NADH + H+ <=> D-erythro-3-Methylmalate + NAD+ (R00994, EC 1.1.1.85). Catalysed by 3-isopropylmalate dehydrogenase: F751_5048.

## Further reactions
* L-Threonine => 2-Oxobutanoate. L-Threonine <=> 2-Oxobutanoate + Ammonia (R00996, EC 4.3.1.19). Catalysed by threonine dehydratase: F751_2684, F751_4793.
* L-Methionine => S-Adenosyl-L-methionine. Orthophosphate + Diphosphate + S-Adenosyl-L-methionine <=> ATP + L-Methionine + H2O (R00177, EC 2.5.1.6). Catalysed by S-adenosylmethionine synthetase: F751_3052.
* O-Phospho-L-homoserine => L-Threonine. O-Phospho-L-homoserine + H2O <=> L-Threonine + Orthophosphate (R01466, EC 4.2.3.1). Catalysed by threonine synthase: F751_5189.
* D-Fructose 6-phosphate <=> D-Fructose 1,6-bisphosphate. ATP + D-Fructose 6-phosphate <=> ADP + D-Fructose 1,6-bisphosphate (R00756, EC 2.7.1.11). Catalysed by 6-phosphofructokinase 1: F751_0280, F751_2691, F751_3282.
* D-Fructose 1,6-bisphosphate <=> D-Glyceraldehyde 3-phosphate. D-Fructose 1,6-bisphosphate <=> Glycerone phosphate + D-Glyceraldehyde 3-phosphate (R01068, EC 4.1.2.13). Catalysed by fructose-bisphosphate aldolase, class I: F751_5518, F751_6011.
* 3-(4-Hydroxyphenyl)pyruvate => L-Tyrosine. L-Tyrosine + 2-Oxoglutarate <=> 3-(4-Hydroxyphenyl)pyruvate + L-Glutamate (R00734, EC 2.6.1.1, 2.6.1.9). Catalysed by aspartate aminotransferase, chloroplastic: F751_4882; histidinol-phosphate aminotransferase: F751_5293; aspartate aminotransferase, cytoplasmic: F751_0301; bifunctional aspartate aminotransferase and glutamate/aspartate-prephenate aminotransferase: F751_2191.
* L-Arogenate => L-Tyrosine. L-Arogenate + NADP+ <=> L-Tyrosine + CO2 + NADPH + H+ (R00733, EC 1.3.1.78). Catalysed by arogenate dehydrogenase (NADP+), plant: F751_6083.
* D-Ribose 5-phosphate => 5-Phospho-alpha-D-ribose 1-diphosphate. ATP + D-Ribose 5-phosphate <=> AMP + 5-Phospho-alpha-D-ribose 1-diphosphate (R01049, EC 2.7.6.1). Catalysed by ribose-phosphate pyrophosphokinase: F751_6611.
* 3-Methyl-2-oxobutanoic acid => alpha-Isopropylmalate. alpha-Isopropylmalate + CoA <=> Acetyl-CoA + 3-Methyl-2-oxobutanoic acid + H2O (R01213, EC 2.3.3.13). Catalysed by 2-isopropylmalate synthase: F751_5544.
* alpha-Isopropylmalate => (2R,3S)-3-Isopropylmalate. (2R,3S)-3-Isopropylmalate <=> alpha-Isopropylmalate (R10170, EC 4.2.1.33). Catalysed by 3-isopropylmalate/(R)-2-methylmalate dehydratase large subunit: F751_3646; 3-isopropylmalate/(R)-2-methylmalate dehydratase small subunit: F751_2286.
* (2R,3S)-3-Isopropylmalate => 4-Methyl-2-oxopentanoate. (2R,3S)-3-Isopropylmalate + NAD+ <=> 4-Methyl-2-oxopentanoate + CO2 + NADH + H+ (R10052, EC 1.1.1.85). Catalysed by 3-isopropylmalate dehydrogenase: F751_5048.
* L-Aspartate <=> Oxaloacetate. L-Aspartate + 2-Oxoglutarate <=> Oxaloacetate + L-Glutamate (R00355, EC 2.6.1.1). Catalysed by aspartate aminotransferase, chloroplastic: F751_4882; aspartate aminotransferase, cytoplasmic: F751_0301.
* L-Aspartate => L-Asparagine. ATP + L-Aspartate + L-Glutamine + H2O <=> AMP + Diphosphate + L-Asparagine + L-Glutamate (R00578, EC 6.3.5.4). Catalysed by asparagine synthase (glutamine-hydrolysing): F751_5342.
* L-Glutamate => L-Glutamine. ATP + L-Glutamate + Ammonia <=> ADP + Orthophosphate + L-Glutamine (R00253, EC 6.3.1.2). Catalysed by glutamine synthetase: F751_4338.
* Glycine <=> L-Serine. 5,10-Methylenetetrahydrofolate + Glycine + H2O <=> Tetrahydrofolate + L-Serine (R00945, EC 2.1.2.1). Catalysed by glycine hydroxymethyltransferase: F751_1892, F751_4739, F751_5333.
* L-Serine => Pyruvate. L-Serine <=> Pyruvate + Ammonia (R00220, EC 4.3.1.19). Catalysed by threonine dehydratase: F751_2684, F751_4793.
* 2-Oxoglutarate <=> L-Glutamate. L-Alanine + 2-Oxoglutarate <=> Pyruvate + L-Glutamate (R00258, EC 2.6.1.2). Catalysed by glutamate--glyoxylate aminotransferase: F751_3918.
* (S)-1-Pyrroline-5-carboxylate => L-Proline. L-Proline + NAD+ <=> (S)-1-Pyrroline-5-carboxylate + NADH + H+ (R01248, EC 1.5.1.2). Catalysed by pyrroline-5-carboxylate reductase: F751_4331, F751_4558.
* O-Phospho-L-serine => L-Cysteine. O-Phospho-L-serine + Hydrogen sulfide <=> L-Cysteine + Orthophosphate (R07274, EC 2.5.1.47). Catalysed by cysteine synthase: F751_0524, F751_1644, F751_3182, F751_4408.
* L-Histidinol => L-Histidine. L-Histidinol + 2 NAD+ + H2O <=> L-Histidine + 2 NADH + 2 H+ (R01158, EC 1.1.1.23). Catalysed by histidinol dehydrogenase: F751_3707.
* L-Leucine <=> 4-Methyl-2-oxopentanoate. L-Leucine + 2-Oxoglutarate <=> 4-Methyl-2-oxopentanoate + L-Glutamate (R01090, EC 2.6.1.42). Catalysed by branched-chain amino acid aminotransferase: F751_2820, F751_4588.

## Other genes on the map
* F751_6615: Glutamate synthase [NADH], amyloplastic [K00264; EC 1.4.1.14]

The pathway described above: Biosynthesis of amino acids - Auxenochlorella protothecoides
KEGG pathway apro01230
Class: Pathway map

This map presents a modular architecture of the biosynthesis pathways of twenty amino acids, which may be viewed as consisting of the core part and its extensions. The core part is the KEGG module for conversion of three-carbon compounds from glyceraldehyde-3P to pyruvate, together with the pathways around serine and glycine. This KEGG module is the most conserved one in the KEGG MODULE database and is found in almost all the completely sequenced genomes. The extensions are the pathways containing the reaction modules RM001, RM033, RM032, and RM002 for biosynthesis of branched-chain amino acids (left) and basic amino acids (bottom), and the pathways for biosynthesis of histidine and aromatic amino acids (top right). It is interesting to note that the so-called essential amino acids that cannot be synthesized in human and other organisms generally appear in these extensions. Furthermore, the bottom extension of basic amino acids appears to be most divergent containing multiple pathways for lysine biosynthesis and multiple gene sets for arginine biosynthesis.

## Modules complete in this genome
* Lysine biosynthesis, DAP aminotransferase pathway, aspartate => lysine (M00527)
* Valine/isoleucine biosynthesis, pyruvate => valine / 2-oxobutanoate => isoleucine (M00019)
* Serine biosynthesis, glycerate-3P => serine (M00020)
* Cysteine biosynthesis, serine => cysteine (M00021)
* Shikimate pathway, phosphoenolpyruvate + erythrose-4P => chorismate (M00022)
* Histidine biosynthesis, PRPP => histidine (M00026)
* Tyrosine biosynthesis, chorismate => arogenate => tyrosine (M00040)
* Citrate cycle, first carbon oxidation, oxaloacetate => 2-oxoglutarate (M00010)
* Glycolysis, core module involving three-carbon compounds (M00002)
* PRPP biosynthesis, ribose-5P => PRPP (M00005)
* Pentose phosphate pathway, non-oxidative phase, fructose-6P => ribose-5P (M00007)
* Proline biosynthesis, glutamate => proline (M00015)
* Methionine biosynthesis, aspartate => homoserine => methionine (M00017)
* Threonine biosynthesis, aspartate => homoserine => threonine (M00018)
* Isoleucine biosynthesis, threonine => 2-oxobutanoate => isoleucine (M00570)
* Leucine biosynthesis, 2-oxoisovalerate => 2-oxoisocaproate (M00432)
* Arginine biosynthesis, ornithine => arginine (M00844)
* Phenylalanine biosynthesis, chorismate => arogenate => phenylalanine (M00910)
